SRR9220443.asm1 (Gibbons-Lab/2021_microbiome_course_data): Oxidative Phosphorylation
Organism: an organism or community that the file does not name
11 reactions and 15 genes.
The model file names no subsystems; reactions are grouped by the subsystem or pathway that their identifiers have in BiGG, VMH, KEGG or MetaCyc, so a group may be only a fragment of its pathway.

1. ATP synthase (four protons for one ATP) (periplasm), EC 3.6.3.14
   ADP [cytosol] + 4 H+ [periplasm] + Phosphate [cytosol] ⇌ ATP [cytosol] + H2O [cytosol] + 3 H+ [cytosol]
   Genes: k141_0_78 and k141_0_79 and k141_0_80

2. Calcium transport via ABC system, EC 3.6.3.8
   ATP [cytosol] + Calcium [extracellular space] + H2O [cytosol] → ADP [cytosol] + Calcium [cytosol] + H+ [cytosol] + Phosphate [cytosol]
   Genes: k141_9_3

3. NAD transhydrogenase, EC 1.6.1.1, 1.6.1.2, 1.6.1.3
   NAD+ + NADPH → NADH + NADP+  (cytosol)
   Genes: k141_20_291 or (k141_20_291 and k141_20_293) or (k141_20_291 and k141_20_292 and k141_20_293)

4. Polyphosphate kinase
   ATP + Phosphate → ADP + Diphosphate  (cytosol)
   Genes: k141_20_132 or k141_24_376

5. Polyphosphate kinase
   ATP + Diphosphate → ADP + Inorganic triphosphate  (cytosol)
   Genes: k141_20_132 or k141_24_376

6. Succinate dehyrdogenase
   FADH2 + Ubiquinone-8 → FAD + Ubiquinol-8  (cytosol)
   Genes: k141_20_149 and k141_20_150

7. Succinate dehydrogenase (irreversible)
   Ubiquinone-8 + Succinate → Fumarate + Ubiquinol-8  (cytosol)
   Genes: k141_20_150 or (k141_20_149 and k141_20_150)

8. NAD(P) transhydrogenase (periplasm), EC 1.6.1.1
   2 H+ [periplasm] + NADH [cytosol] + NADP+ [cytosol] → 2 H+ [cytosol] + NAD+ [cytosol] + NADPH [cytosol]
   Genes: k141_20_291 and k141_20_293

9. Thioredoxin reductase (NADPH), EC 1.6.4.5, 1.8.1.9
   H+ + NADPH + Oxidized thioredoxin → NADP+ + Reduced thioredoxin  (cytosol)
   Genes: k141_10_30 or k141_19_83 or k141_4_4 or (k141_19_83 and k141_4_4)

10. NADPH Quinone Reductase (Menaquinone-8)
   H+ + Menaquinone 8 + NADPH → Menaquinol 8 + NADP+  (cytosol)
   Genes: k141_20_322

11. Trithionate Reductase
   Menaquinol 8 [cytosol] + Trithionate [periplasm] → 4 H+ [cytosol] + Menaquinone 8 [cytosol] + Sulfite [periplasm] + Thiosulfate [periplasm]